AGORA2 Staphylococcus pseudintermedius HKU10 03: Histidine metabolism
Organism: Staphylococcus pseudintermedius HKU10 03
18 reactions and 29 genes.

reaction | equation | compartment | EC | gene rule | PMID
ATP phosphoribosyltransferase | ATP + 5-Phospho-alpha-D-ribose 1-diphosphate -> Diphosphate + 1-(5-Phosphoribosyl)-ATP | cytosol | 2.4.2.17 | 937773.3.2217_2.peg or 937773.3.2218_1.peg | -
phosphoribosyl-ATP pyrophosphatase | H2O + 1-(5-Phosphoribosyl)-ATP -> H+ + Diphosphate + 1-(5-Phosphoribosyl)-AMP | cytosol | 3.6.1.31 | 937773.3.2225_5_4.peg | -
phosphoribosyl-AMP cyclohydrolase | H2O + 1-(5-Phosphoribosyl)-AMP -> 1-(5-Phosphoribosyl)-5-[(5-phosphoribosylamino)methylideneamino]imidazole-4-carboxamide | cytosol | 3.5.4.19 | 937773.3.2225_5_4.peg | -
1-(5-phosphoribosyl)-5-[(5-phosphoribosylamino)methylideneamino)imidazole-4-carboxamide isomerase | 1-(5-Phosphoribosyl)-5-[(5-phosphoribosylamino)methylideneamino]imidazole-4-carboxamide <-> 5-[(5-phospho-1-deoxyribulos-1-ylamino)methylideneamino]-1-(5-phosphoribosyl)imidazole-4-carboxamide | cytosol | 5.3.1.16 | 937773.3.2223_6.peg | -
Imidazole-glycerol-3-phosphate synthase | L-glutamine + 5-[(5-phospho-1-deoxyribulos-1-ylamino)methylideneamino]-1-(5-phosphoribosyl)imidazole-4-carboxamide -> 5-Amino-1-(5-Phospho-D-ribosyl)imidazole-4-carboxamide + D-erythro-1-(Imidazol-4-yl)glycerol 3-phosphate + L-glutamate + H+ | cytosol | 2.4.2.- | 937773.3.2222_7.peg | -
imidazoleglycerol-phosphate dehydratase | D-erythro-1-(Imidazol-4-yl)glycerol 3-phosphate -> H2O + 3-(Imidazol-4-yl)-2-oxopropyl phosphate | cytosol | 4.2.1.19 | 937773.3.2221_8.peg | -
Histidinol-phosphate aminotransferase (EC 2.6.1.9) | 2-Oxoglutarate + L-Histidinol phosphate <-> L-glutamate + 3-(Imidazol-4-yl)-2-oxopropyl phosphate | cytosol | 2.6.1.9 | 937773.3.2220_9.peg | -
histidinol dehydrogenase | H2O + L-Histidinol + 2 NAD+ -> 3 H+ + L-histidine + 2 NADH | cytosol | 1.1.1.23 | 937773.3.2219_15.peg | -
Histidase | L-histidine -> Ammonium + Urocanate | cytosol | 4.3.1.3 | WP_015729831.1 or SPSINT_RS12360 | -
Urocanase | H2O + Urocanate -> 4-Imidazolone-5-propanoate | cytosol | 4.2.1.49 | WP_015729561.1 or SPSINT_RS10160 | -
Imidazolonepropionase | 4-Imidazolone-5-propanoate + H2O -> N-Formimidoyl-L-glutamate + H+ | cytosol | 3.5.2.7 | (SPSINT_RS10155 or WP_015729560.1) or (WP_015729471.1 or SPSINT_RS09315) | -
formimidoylglutamase | N-Formimidoyl-L-glutamate + H2O + H+ -> Formamide + L-glutamate | cytosol | 3.5.3.8 | SPSINT_RS10180 or SPSINT_RS04000 | -
Acetyl-CoA:L-histidine N-acetyltransferase | Acetyl-CoA + L-histidine <-> CoA + H+ + N-Acetyl-L-histidine | cytosol | - | WP_015729689.1 or SPSINT_RS11305 | -
L-histidinol:NAD+ oxidoreductase | L-Histidinol + NAD+ <-> H+ + L-Histidinal + NADH | cytosol | - | (WP_015729681.1 or SPSINT_RS11265) or (SPSINT_RS11265 or WP_015729681.1) | -
L-histidinal:NAD+ oxidoreductase | H2O + L-Histidinal + NAD+ -> 2 H+ + L-histidine + NADH | cytosol | - | (WP_015729681.1 or SPSINT_RS11265) or (SPSINT_RS11265 or WP_015729681.1) | -
Imidazole Acetaldeyde Dehydrogenase | H2O + imidazole-4-acetaldehyde + NAD+ -> 2 H+ + imidazol-4-ylacetate + NADH | cytosol | 1.2.1.3 | P3U61_RS01760 or SPSINT_RS08565 or P3U61_RS04040 or P3U61_RS03465 or SPSINT_RS09135 | -
iad[c] amidohydrolase | H2O + Indole-3-acetamide -> indole-3-acetate + Ammonium | cytosol | 3.5.1.4 | SPSINT_RS08685 | -
N-Formyl-L-aspartate amidohydrolase | H2O + N-Formyl-L-aspartate <-> L-aspartate + Formate | cytosol | - | SPSINT_RS08550 | -

Genes: 937773.3.2217_2.peg, 937773.3.2218_1.peg, SPSINT_RS10180, SPSINT_RS04000, WP_015729831.1, SPSINT_RS12360, WP_015729689.1, SPSINT_RS11305, 937773.3.2219_15.peg, WP_015729681.1, SPSINT_RS11265, 937773.3.2220_9.peg, 937773.3.2222_7.peg, 937773.3.2221_8.peg, P3U61_RS01760, SPSINT_RS08565, P3U61_RS04040, P3U61_RS03465, SPSINT_RS09135, SPSINT_RS08685, SPSINT_RS10155, WP_015729560.1, WP_015729471.1, SPSINT_RS09315, SPSINT_RS08550, 937773.3.2225_5_4.peg, 937773.3.2223_6.peg, WP_015729561.1, SPSINT_RS10160